AGORA2 Escherichia coli NCCP15647: Transport, periplasmatic (part 2 of 5)
Organism: Escherichia coli NCCP15647
1159 reactions.

216. Glucuronate transport in via proton symport AM1c-glucuronide (cyclosporine), periplasmatic
   AM1c-glucuronide (cyclosporine) [periplasm] + H+ [periplasm] → AM1c-glucuronide (cyclosporine) [cytosol] + H+ [cytosol]

217. N-(4-Hydroxyphenyl)Propanamide Glucuronide (AM5 Glucuronide) diffusion extracellular to periplasm
   N-(4-Hydroxyphenyl)Propanamide Glucuronide (AM5 Glucuronide) [extracellular space] ⇌ N-(4-Hydroxyphenyl)Propanamide Glucuronide (AM5 Glucuronide) [periplasm]

218. Glucuronate transport in via proton symport N-(4-Hydroxyphenyl)Propanamide Glucuronide (AM5 Glucuronide), periplasmatic
   N-(4-Hydroxyphenyl)Propanamide Glucuronide (AM5 Glucuronide) [periplasm] + H+ [periplasm] → N-(4-Hydroxyphenyl)Propanamide Glucuronide (AM5 Glucuronide) [cytosol] + H+ [cytosol]

219. beta-glucuronidase reaction product export N-(4-Hydroxyphenyl)Propanamide (AM5), periplasmatic
   N-(4-Hydroxyphenyl)Propanamide (AM5) [cytosol] → N-(4-Hydroxyphenyl)Propanamide (AM5) [periplasm]

220. N-(4-Hydroxyphenyl)Propanamide (AM5) diffusion extracellular to periplasm
   N-(4-Hydroxyphenyl)Propanamide (AM5) [extracellular space] ⇌ N-(4-Hydroxyphenyl)Propanamide (AM5) [periplasm]

221. Desmethylnoralfentanil Glucuronide (AM6 Glucuronide) diffusion extracellular to periplasm
   Desmethylnoralfentanil Glucuronide (AM6 Glucuronide) [extracellular space] ⇌ Desmethylnoralfentanil Glucuronide (AM6 Glucuronide) [periplasm]

222. Glucuronate transport in via proton symport Desmethylnoralfentanil Glucuronide (AM6 Glucuronide), periplasmatic
   Desmethylnoralfentanil Glucuronide (AM6 Glucuronide) [periplasm] + H+ [periplasm] → Desmethylnoralfentanil Glucuronide (AM6 Glucuronide) [cytosol] + H+ [cytosol]

223. beta-glucuronidase reaction product export Desmethylnoralfentanil (AM6), periplasmatic
   Desmethylnoralfentanil (AM6) [cytosol] → Desmethylnoralfentanil (AM6) [periplasm]

224. Desmethylnoralfentanil (AM6) diffusion extracellular to periplasm
   Desmethylnoralfentanil (AM6) [extracellular space] ⇌ Desmethylnoralfentanil (AM6) [periplasm]

225. Carboxylamiodarone Glucuronide (M19) diffusion extracellular to periplasm
   Carboxylamiodarone Glucuronide (M19) [extracellular space] ⇌ Carboxylamiodarone Glucuronide (M19) [periplasm]

226. Glucuronate transport in via proton symport Carboxylamiodarone Glucuronide (M19), periplasmatic
   Carboxylamiodarone Glucuronide (M19) [periplasm] + H+ [periplasm] → Carboxylamiodarone Glucuronide (M19) [cytosol] + H+ [cytosol]

227. beta-glucuronidase reaction product export Carboxylamiodarone (M12), periplasmatic
   Carboxylamiodarone (M12) [cytosol] → Carboxylamiodarone (M12) [periplasm]

228. Carboxylamiodarone (M12) diffusion extracellular to periplasm
   Carboxylamiodarone (M12) [extracellular space] ⇌ Carboxylamiodarone (M12) [periplasm]

229. Amiodarone Glucuronide (M16) diffusion extracellular to periplasm
   Amiodarone Glucuronide (M16) [extracellular space] ⇌ Amiodarone Glucuronide (M16) [periplasm]

230. Glucuronate transport in via proton symport Amiodarone Glucuronide (M16), periplasmatic
   Amiodarone Glucuronide (M16) [periplasm] + H+ [periplasm] → Amiodarone Glucuronide (M16) [cytosol] + H+ [cytosol]

231. beta-glucuronidase reaction product export Amiodarone, periplasmatic
   Amiodarone [cytosol] → Amiodarone [periplasm]

232. Amiodarone diffusion extracellular to periplasm
   Amiodarone [extracellular space] ⇌ Amiodarone [periplasm]

233. Amantadine M6 Glucuronide diffusion extracellular to periplasm
   Amantadine M6 Glucuronide [extracellular space] ⇌ Amantadine M6 Glucuronide [periplasm]

234. Glucuronate transport in via proton symport Amantadine M6 Glucuronide, periplasmatic
   Amantadine M6 Glucuronide [periplasm] + H+ [periplasm] → Amantadine M6 Glucuronide [cytosol] + H+ [cytosol]

235. beta-glucuronidase reaction product export Oxidation Product Of M3 M6, periplasmatic
   Oxidation Product Of M3 M6 [cytosol] → Oxidation Product Of M3 M6 [periplasm]

236. Oxidation Product Of M3 M6 diffusion extracellular to periplasm
   Oxidation Product Of M3 M6 [extracellular space] ⇌ Oxidation Product Of M3 M6 [periplasm]

237. 4-Aminobenzoylglycine Glucuronide diffusion extracellular to periplasm
   4-Aminobenzoylglycine Glucuronide [extracellular space] ⇌ 4-Aminobenzoylglycine Glucuronide [periplasm]

238. Glucuronate transport in via proton symport 4-Aminobenzoylglycine Glucuronide, periplasmatic
   4-Aminobenzoylglycine Glucuronide [periplasm] + H+ [periplasm] → 4-Aminobenzoylglycine Glucuronide [cytosol] + H+ [cytosol]

239. beta-glucuronidase reaction product export 4-Aminobenzoylglycine, periplasmatic
   4-Aminobenzoylglycine [cytosol] → 4-Aminobenzoylglycine [periplasm]

240. 4-Aminobenzoylglycine diffusion extracellular to periplasm
   4-Aminobenzoylglycine [extracellular space] ⇌ 4-Aminobenzoylglycine [periplasm]

241. 7-Amino Nitrozepam diffusion extracellular to periplasm
   7-Amino Nitrozepam [extracellular space] ⇌ 7-Amino Nitrozepam [periplasm]

242. L-arabinose diffusion extracellular to periplasm
   L-arabinose [extracellular space] ⇌ L-arabinose [periplasm]

243. L-arabinose transport via ABC system, periplasmatic, EC 3.6.3.17
   L-arabinose [periplasm] + ATP [cytosol] + H2O [cytosol] → ADP [cytosol] + L-arabinose [cytosol] + H+ [cytosol] + phosphate [cytosol]

244. L-arabinose transport via proton symport, periplasmatic
   L-arabinose [periplasm] + H+ [periplasm] ⇌ L-arabinose [cytosol] + H+ [cytosol]

245. Arbutin diffusion extracellular to periplasm
   Arbutin [extracellular space] ⇌ Arbutin [periplasm]

246. arbutin transport via PEP:Pyr PTS, periplasmatic
   Arbutin [periplasm] + Phosphoenolpyruvate [cytosol] → Arbutin 6-phosphate [cytosol] + Pyruvate [cytosol]

247. L-arginine diffusion extracellular to periplasm
   L-arginine [extracellular space] ⇌ L-arginine [periplasm]

248. Y+Lat2 Utilized Transport, periplasmatic
   L-arginine [periplasm] + Ornithine [cytosol] ⇌ L-arginine [cytosol] + Ornithine [periplasm]

249. ornithine transport via ABC system, periplasmatic, EC 3.6.3.21
   ATP [cytosol] + H2O [cytosol] + Ornithine [periplasm] → ADP [cytosol] + H+ [cytosol] + Ornithine [cytosol] + phosphate [cytosol]

250. putrescine/ornithine antiporter, periplasmatic
   Ornithine [cytosol] + Putrescine [periplasm] ⇌ Ornithine [periplasm] + Putrescine [cytosol]

251. Ornithine diffusion extracellular to periplasm
   Ornithine [extracellular space] ⇌ Ornithine [periplasm]

252. putrescine excretion (cytosol to extracellular), periplasmatic
   Putrescine [cytosol] → Putrescine [periplasm]

253. Putrescine-ABC transport, periplasmatic, EC 3.6.3.31
   ATP [cytosol] + H2O [cytosol] + Putrescine [periplasm] → ADP [cytosol] + H+ [cytosol] + phosphate [cytosol] + Putrescine [cytosol]

254. putrescine transport in via proton symport, periplasmatic
   H+ [periplasm] + Putrescine [periplasm] → H+ [cytosol] + Putrescine [cytosol]

255. Putrescine diffusion extracellular to periplasm
   Putrescine [extracellular space] ⇌ Putrescine [periplasm]

256. L-asparagine diffusion extracellular to periplasm
   L-asparagine [extracellular space] ⇌ L-asparagine [periplasm]

257. L-asparagine reversible transport via proton symport, periplasmatic
   L-asparagine [periplasm] + H+ [periplasm] ⇌ L-asparagine [cytosol] + H+ [cytosol]

258. arsenite diffusion extracellular to periplasm
   arsenite [extracellular space] ⇌ arsenite [periplasm]

259. arsenite transport via diffusion, periplasmatic
   arsenite [periplasm] ⇌ arsenite [cytosol]

260. arsenate diffusion extracellular to periplasm
   arsenate [extracellular space] ⇌ arsenate [periplasm]

261. Arsenate transport via permease, periplasmatic
   arsenate [periplasm] ⇌ arsenate [cytosol]

262. L-aspartate diffusion extracellular to periplasm
   L-aspartate [extracellular space] ⇌ L-aspartate [periplasm]

263. L-aspartate transport via ABC system, periplasmatic, EC 3.6.3.21
   L-aspartate [periplasm] + ATP [cytosol] + H2O [cytosol] → ADP [cytosol] + L-aspartate [cytosol] + H+ [cytosol] + phosphate [cytosol]

264. Aspartate transport via proton symport (2 H) irreversible, periplasmatic
   L-aspartate [periplasm] + 2 H+ [periplasm] → L-aspartate [cytosol] + 2 H+ [cytosol]

265. L-asparate transport via proton symport (3 H), periplasmatic
   L-aspartate [periplasm] + 3 H+ [periplasm] → L-aspartate [cytosol] + 3 H+ [cytosol]

266. beta-glucuronidase reaction product export atorvastatin-acid, periplasmatic
   atorvastatin-acid [cytosol] → atorvastatin-acid [periplasm]

267. atorvastatin-acid diffusion extracellular to periplasm
   atorvastatin-acid [extracellular space] ⇌ atorvastatin-acid [periplasm]

268. atorvastatin-acyl-glucuronide / G2 diffusion extracellular to periplasm
   atorvastatin-acyl-glucuronide / G2 [extracellular space] ⇌ atorvastatin-acyl-glucuronide / G2 [periplasm]

269. Glucuronate transport in via proton symport atorvastatin-acyl-glucuronide / G2, periplasmatic
   atorvastatin-acyl-glucuronide / G2 [periplasm] + H+ [periplasm] → atorvastatin-acyl-glucuronide / G2 [cytosol] + H+ [cytosol]

270. atorvastatin-ether-glucuronide -G1 diffusion extracellular to periplasm
   atorvastatin-ether-glucuronide -G1 [extracellular space] ⇌ atorvastatin-ether-glucuronide -G1 [periplasm]

271. Glucuronate transport in via proton symport atorvastatin-ether-glucuronide -G1, periplasmatic
   atorvastatin-ether-glucuronide -G1 [periplasm] + H+ [periplasm] → atorvastatin-ether-glucuronide -G1 [cytosol] + H+ [cytosol]

272. atorvastatin-lactone-ether-glucuronide / G3 diffusion extracellular to periplasm
   atorvastatin-lactone-ether-glucuronide / G3 [extracellular space] ⇌ atorvastatin-lactone-ether-glucuronide / G3 [periplasm]

273. Glucuronate transport in via proton symport atorvastatin-lactone-ether-glucuronide / G3, periplasmatic
   atorvastatin-lactone-ether-glucuronide / G3 [periplasm] + H+ [periplasm] → atorvastatin-lactone-ether-glucuronide / G3 [cytosol] + H+ [cytosol]

274. beta-glucuronidase reaction product export atorvastatin-lactone, periplasmatic
   atorvastatin-lactone [cytosol] → atorvastatin-lactone [periplasm]

275. atorvastatin-lactone diffusion extracellular to periplasm
   atorvastatin-lactone [extracellular space] ⇌ atorvastatin-lactone [periplasm]

276. (R)-3-hydroxybutyrate diffusion extracellular to periplasm
   (R)-3-hydroxybutyrate [extracellular space] ⇌ (R)-3-hydroxybutyrate [periplasm]

277. Transport of (R)-3-hydroxybutanoate [extraorganism-cytosol](passive), periplasmatic
   (R)-3-hydroxybutyrate [periplasm] ⇌ (R)-3-hydroxybutyrate [cytosol]

278. Bis-(P-Hydroxy-Phenyl)-Pyridyl-2-Methane Glucuronide diffusion extracellular to periplasm
   Bis-(P-Hydroxy-Phenyl)-Pyridyl-2-Methane Glucuronide [extracellular space] ⇌ Bis-(P-Hydroxy-Phenyl)-Pyridyl-2-Methane Glucuronide [periplasm]

279. Glucuronate transport in via proton symport Bis-(P-Hydroxy-Phenyl)-Pyridyl-2-Methane Glucuronide, periplasmatic
   Bis-(P-Hydroxy-Phenyl)-Pyridyl-2-Methane Glucuronide [periplasm] + H+ [periplasm] → Bis-(P-Hydroxy-Phenyl)-Pyridyl-2-Methane Glucuronide [cytosol] + H+ [cytosol]

280. beta-glucuronidase reaction product export (Bis-(P-Hydroxyphenyl)-Pyridyl-2-Methane, periplasmatic
   (Bis-(P-Hydroxyphenyl)-Pyridyl-2-Methane [cytosol] → (Bis-(P-Hydroxyphenyl)-Pyridyl-2-Methane [periplasm]

281. (Bis-(P-Hydroxyphenyl)-Pyridyl-2-Methane diffusion extracellular to periplasm
   (Bis-(P-Hydroxyphenyl)-Pyridyl-2-Methane [extracellular space] ⇌ (Bis-(P-Hydroxyphenyl)-Pyridyl-2-Methane [periplasm]

282. beta-glucuronidase reaction product export BILR 355, periplasmatic
   BILR 355 [cytosol] → BILR 355 [periplasm]

283. BILR 355 diffusion extracellular to periplasm
   BILR 355 [extracellular space] ⇌ BILR 355 [periplasm]

284. BILR M10 diffusion extracellular to periplasm
   BILR M10 [extracellular space] ⇌ BILR M10 [periplasm]

285. Glucuronate transport in via proton symport BILR M10, periplasmatic
   BILR M10 [periplasm] + H+ [periplasm] → BILR M10 [cytosol] + H+ [cytosol]

286. BILR M12 diffusion extracellular to periplasm
   BILR M12 [extracellular space] ⇌ BILR M12 [periplasm]

287. Glucuronate transport in via proton symport BILR M12, periplasmatic
   BILR M12 [periplasm] + H+ [periplasm] → BILR M12 [cytosol] + H+ [cytosol]

288. beta-glucuronidase reaction product export BILR M14, periplasmatic
   BILR M14 [cytosol] → BILR M14 [periplasm]

289. BILR M14 diffusion extracellular to periplasm
   BILR M14 [extracellular space] ⇌ BILR M14 [periplasm]

290. BILR M15 diffusion extracellular to periplasm
   BILR M15 [extracellular space] ⇌ BILR M15 [periplasm]

291. Glucuronate transport in via proton symport BILR M15, periplasmatic
   BILR M15 [periplasm] + H+ [periplasm] → BILR M15 [cytosol] + H+ [cytosol]

292. BILR M16 diffusion extracellular to periplasm
   BILR M16 [extracellular space] ⇌ BILR M16 [periplasm]

293. Glucuronate transport in via proton symport BILR M16, periplasmatic
   BILR M16 [periplasm] + H+ [periplasm] → BILR M16 [cytosol] + H+ [cytosol]

294. beta-glucuronidase reaction product export BILR M7, periplasmatic
   BILR M7 [cytosol] → BILR M7 [periplasm]

295. BILR M7 diffusion extracellular to periplasm
   BILR M7 [extracellular space] ⇌ BILR M7 [periplasm]

296. Bosentan Glucuronide diffusion extracellular to periplasm
   Bosentan Glucuronide [extracellular space] ⇌ Bosentan Glucuronide [periplasm]

297. Glucuronate transport in via proton symport Bosentan Glucuronide, periplasmatic
   Bosentan Glucuronide [periplasm] + H+ [periplasm] → Bosentan Glucuronide [cytosol] + H+ [cytosol]

298. beta-glucuronidase reaction product export Bosentan, periplasmatic
   Bosentan [cytosol] → Bosentan [periplasm]

299. Bosentan diffusion extracellular to periplasm
   Bosentan [extracellular space] ⇌ Bosentan [periplasm]

300. Biotin diffusion extracellular to periplasm
   Biotin [extracellular space] ⇌ Biotin [periplasm]

301. Biotin uptake via permease (reversible), periplasmatic
   Biotin [periplasm] ⇌ Biotin [cytosol]

302. butanesulfonate diffusion extracellular to periplasm
   butanesulfonate [extracellular space] ⇌ butanesulfonate [periplasm]

303. butanesulfonate transport via ABC system, periplasmatic
   ATP [cytosol] + butanesulfonate [periplasm] + H2O [cytosol] → ADP [cytosol] + butanesulfonate [cytosol] + H+ [cytosol] + phosphate [cytosol]

304. butyrate diffusion extracellular to periplasm
   Butyrate [extracellular space] ⇌ Butyrate [periplasm]

305. Butyrate Transport via Proton Symport, Reversible, periplasmatic
   Butyrate [periplasm] + H+ [periplasm] ⇌ Butyrate [cytosol] + H+ [cytosol]

306. Benzamide transport via proton symport, periplasm
   Benzamide [periplasm] + H+ [periplasm] ⇌ Benzamide [cytosol] + H+ [cytosol]

307. Benzoic Acid Glucuronide diffusion extracellular to periplasm
   Benzoic Acid Glucuronide [extracellular space] ⇌ Benzoic Acid Glucuronide [periplasm]

308. Glucuronate transport in via proton symport Benzoic Acid Glucuronide, periplasmatic
   Benzoic Acid Glucuronide [periplasm] + H+ [periplasm] → Benzoic Acid Glucuronide [cytosol] + H+ [cytosol]

309. beta-glucuronidase reaction product export Benzoate, periplasmatic
   benzoate [cytosol] → benzoate [periplasm]

310. benzoate diffusion extracellular to periplasm
   benzoate [extracellular space] ⇌ benzoate [periplasm]

311. chenodeoxycholate diffusion extracellular to periplasm
   chenodeoxycholate [extracellular space] ⇌ chenodeoxycholate [periplasm]

312. Bile acid transport, chenodeoxycholate, periplasmatic
   chenodeoxycholate [periplasm] + H+ [periplasm] ⇌ chenodeoxycholate [cytosol] + H+ [cytosol]

313. calcium(2+) diffusion extracellular to periplasm, EC 3.6.3.8
   calcium(2+) [extracellular space] ⇌ calcium(2+) [periplasm]

314. Calcium transport via proton antiport, irreversible, periplasmatic
   calcium(2+) [periplasm] + H+ [cytosol] → calcium(2+) [cytosol] + H+ [periplasm]

315. S-carboxy ibuprofen glucuronide diffusion extracellular to periplasm
   S-carboxy ibuprofen glucuronide [extracellular space] ⇌ S-carboxy ibuprofen glucuronide [periplasm]

316. Glucuronate transport in via proton symport (in),S-carboxy ibuprofen glucuronide, periplasmatic
   S-carboxy ibuprofen glucuronide [periplasm] + H+ [periplasm] → S-carboxy ibuprofen glucuronide [cytosol] + H+ [cytosol]

317. beta-glucuronidase reaction product export,S-carboxy ibuprofen, periplasmatic
   S-carboxy ibuprofen [cytosol] → S-carboxy ibuprofen [periplasm]

318. S-carboxy ibuprofen diffusion extracellular to periplasm
   S-carboxy ibuprofen [extracellular space] ⇌ S-carboxy ibuprofen [periplasm]

319. Cob(I)alamin diffusion extracellular to periplasm
   Cob(I)alamin [extracellular space] ⇌ Cob(I)alamin [periplasm]

320. Cob(1)alamin transport via ABC system, periplasmatic, EC 3.6.3.33
   ATP [cytosol] + Cob(I)alamin [periplasm] + H2O [cytosol] → ADP [cytosol] + Cob(I)alamin [cytosol] + H+ [cytosol] + phosphate [cytosol]

321. Cobalamin secretion, periplasmatic
   Cob(I)alamin [cytosol] → Cob(I)alamin [periplasm]

322. Cob(II)alamin diffusion extracellular to periplasm
   Cob(II)alamin [extracellular space] ⇌ Cob(II)alamin [periplasm]

323. Cob(II)alamin transport via ABC system, periplasmatic
   ATP [cytosol] + Cob(II)alamin [periplasm] + H2O [cytosol] → ADP [cytosol] + Cob(II)alamin [cytosol] + H+ [cytosol] + phosphate [cytosol]

324. Carbamazepine Glucuronide diffusion extracellular to periplasm
   Carbamazepine Glucuronide [extracellular space] ⇌ Carbamazepine Glucuronide [periplasm]

325. Glucuronate transport in via proton symport Carbamazepine Glucuronide, periplasmatic
   Carbamazepine Glucuronide [periplasm] + H+ [periplasm] → Carbamazepine Glucuronide [cytosol] + H+ [cytosol]

326. beta-glucuronidase reaction product export Carbamazepine, periplasmatic
   Carbamazepine [cytosol] → Carbamazepine [periplasm]

327. Carbamazepine diffusion extracellular to periplasm
   Carbamazepine [extracellular space] ⇌ Carbamazepine [periplasm]

328. cadmium transport out via ABC system, periplasmatic
   ATP [cytosol] + Cadmium [cytosol] + H2O [cytosol] → ADP [cytosol] + Cadmium [periplasm] + H+ [cytosol] + phosphate [cytosol]

329. Cadmium diffusion extracellular to periplasm
   Cadmium [extracellular space] ⇌ Cadmium [periplasm]

330. CD6168 Glucuronide diffusion extracellular to periplasm
   CD6168 Glucuronide [extracellular space] ⇌ CD6168 Glucuronide [periplasm]

331. Glucuronate transport in via proton symport CD6168 Glucuronide, periplasmatic
   CD6168 Glucuronide [periplasm] + H+ [periplasm] → CD6168 Glucuronide [cytosol] + H+ [cytosol]

332. beta-glucuronidase reaction product export CD6168, periplasmatic
   CD6168 [cytosol] → CD6168 [periplasm]

333. CD6168 diffusion extracellular to periplasm
   CD6168 [extracellular space] ⇌ CD6168 [periplasm]

334. cellobiose diffusion extracellular to periplasm
   cellobiose [extracellular space] ⇌ cellobiose [periplasm]

335. cellobiose transport via PEPPyr PTS, periplasmatic
   cellobiose [periplasm] + Phosphoenolpyruvate [cytosol] → 6-Phospho-beta-D-glucosyl-(1,4)-D-glucose [cytosol] + Pyruvate [cytosol]

336. L-cysteinylglycine diffusion extracellular to periplasm
   L-cysteinylglycine [extracellular space] ⇌ L-cysteinylglycine [periplasm]

337. L-cysteinylglycine transport via ABC system, periplasmatic
   ATP [cytosol] + L-cysteinylglycine [periplasm] + H2O [cytosol] → ADP [cytosol] + L-cysteinylglycine [cytosol] + H+ [cytosol] + phosphate [cytosol]

338. Chloramphenicol 3-Glucuronide diffusion extracellular to periplasm
   Chloramphenicol 3-Glucuronide [extracellular space] ⇌ Chloramphenicol 3-Glucuronide [periplasm]

339. Glucuronate transport in via proton symport Chloramphenicol 3-Glucuronide, periplasmatic
   Chloramphenicol 3-Glucuronide [periplasm] + H+ [periplasm] → Chloramphenicol 3-Glucuronide [cytosol] + H+ [cytosol]

340. beta-glucuronidase reaction product export Chloramphenicol, periplasmatic
   Chloramphenicol [cytosol] → Chloramphenicol [periplasm]

341. Chloramphenicol diffusion extracellular to periplasm
   Chloramphenicol [extracellular space] ⇌ Chloramphenicol [periplasm]

342. Cholate diffusion extracellular to periplasm
   Cholate [extracellular space] ⇌ Cholate [periplasm]

343. Bile acid transport, cholate, periplasmatic
   Cholate [periplasm] + H+ [periplasm] ⇌ Cholate [cytosol] + H+ [cytosol]

344. Choline diffusion extracellular to periplasm
   Choline [extracellular space] ⇌ Choline [periplasm]

345. choline transport via proton symport, reversible, periplasmatic
   Choline [periplasm] + H+ [periplasm] ⇌ Choline [cytosol] + H+ [cytosol]

346. Citrate diffusion extracellular to periplasm
   Citrate [extracellular space] ⇌ Citrate [periplasm]

347. Citrate transport via succinate antiport, periplasmatic
   Citrate [periplasm] + Succinate [cytosol] ⇌ Citrate [cytosol] + Succinate [periplasm]

348. succinate transport via proton symport (2 H), periplasmatic
   2 H+ [periplasm] + Succinate [periplasm] → 2 H+ [cytosol] + Succinate [cytosol]

349. Succinate transport via diffusion, periplasmatic
   Succinate [cytosol] ⇌ Succinate [periplasm]

350. Succintate transport via proton symport (3 H), periplasmatic
   3 H+ [periplasm] + Succinate [periplasm] → 3 H+ [cytosol] + Succinate [cytosol]

351. Succinate diffusion extracellular to periplasm
   Succinate [extracellular space] ⇌ Succinate [periplasm]

352. Carboxycelecoxib Glucuronide diffusion extracellular to periplasm
   Carboxycelecoxib Glucuronide [extracellular space] ⇌ Carboxycelecoxib Glucuronide [periplasm]

353. Glucuronate transport in via proton symport Carboxycelecoxib Glucuronide, periplasmatic
   Carboxycelecoxib Glucuronide [periplasm] + H+ [periplasm] → Carboxycelecoxib Glucuronide [cytosol] + H+ [cytosol]

354. beta-glucuronidase reaction product export Carboxycelecoxib, periplasmatic
   Carboxycelecoxib [cytosol] → Carboxycelecoxib [periplasm]

355. Carboxycelecoxib diffusion extracellular to periplasm
   Carboxycelecoxib [extracellular space] ⇌ Carboxycelecoxib [periplasm]

356. Celecoxib Glucuronide diffusion extracellular to periplasm
   Celecoxib Glucuronide [extracellular space] ⇌ Celecoxib Glucuronide [periplasm]

357. Glucuronate transport in via proton symport Celecoxib Glucuronide, periplasmatic
   Celecoxib Glucuronide [periplasm] + H+ [periplasm] → Celecoxib Glucuronide [cytosol] + H+ [cytosol]

358. beta-glucuronidase reaction product export Celecoxib, periplasmatic
   Celecoxib [cytosol] → Celecoxib [periplasm]

359. Celecoxib diffusion extracellular to periplasm
   Celecoxib [extracellular space] ⇌ Celecoxib [periplasm]

360. beta-glucuronidase reaction product export Clopidogrel Carboxylic Acid, periplasmatic
   Clopidogrel Carboxylic Acid [cytosol] → Clopidogrel Carboxylic Acid [periplasm]

361. Clopidogrel Carboxylic Acid diffusion extracellular to periplasm
   Clopidogrel Carboxylic Acid [extracellular space] ⇌ Clopidogrel Carboxylic Acid [periplasm]

362. Clopidogrel Acyl-Beta-D-Glucuronide diffusion extracellular to periplasm
   Clopidogrel Acyl-Beta-D-Glucuronide [extracellular space] ⇌ Clopidogrel Acyl-Beta-D-Glucuronide [periplasm]

363. Glucuronate transport in via proton symport Clopidogrel Acyl-Beta-D-Glucuronide, periplasmatic
   Clopidogrel Acyl-Beta-D-Glucuronide [periplasm] + H+ [periplasm] → Clopidogrel Acyl-Beta-D-Glucuronide [cytosol] + H+ [cytosol]

364. Chloride diffusion extracellular to periplasm
   Chloride [extracellular space] ⇌ Chloride [periplasm]

365. Major Facilitator(MFS) TCDB:2.A.1.14.6, periplasmatic
   Chloride [periplasm] ⇌ Chloride [cytosol]

366. carbon dioxide diffusion extracellular to periplasm
   CO2 [extracellular space] ⇌ CO2 [periplasm]

367. CO2 Transporter via Diffusion, periplasmatic
   CO2 [periplasm] ⇌ CO2 [cytosol]

368. Co2+ diffusion extracellular to periplasm
   Co2+ [extracellular space] ⇌ Co2+ [periplasm]

369. cobalt transport in/out via permease (no H+), periplasmatic
   Co2+ [cytosol] ⇌ Co2+ [periplasm]

370. L-Carnitine diffusion extracellular to periplasm
   L-Carnitine [extracellular space] ⇌ L-Carnitine [periplasm]

371. Carnitine/butyrobetaine antiporter, periplasmatic
   L-Carnitine [periplasm] + gamma-butyrobetaine [cytosol] ⇌ L-Carnitine [cytosol] + gamma-butyrobetaine [periplasm]

372. gamma-butyrobetaine diffusion extracellular to periplasm
   gamma-butyrobetaine [extracellular space] ⇌ gamma-butyrobetaine [periplasm]

373. beta-glucuronidase reaction product export cerivastatin-M1, periplasmatic
   cerivastatin-M1 [cytosol] → cerivastatin-M1 [periplasm]

374. cerivastatin-M1 diffusion extracellular to periplasm
   cerivastatin-M1 [extracellular space] ⇌ cerivastatin-M1 [periplasm]

375. beta-glucuronidase reaction product export cerivastatin-M23, periplasmatic
   cerivastatin-M23 [cytosol] → cerivastatin-M23 [periplasm]

376. cerivastatin-M23 diffusion extracellular to periplasm
   cerivastatin-M23 [extracellular space] ⇌ cerivastatin-M23 [periplasm]

377. crotonobetaine diffusion extracellular to periplasm
   crotonobetaine [extracellular space] ⇌ crotonobetaine [periplasm]

378. Crotonobetaine transport, periplasmatic
   crotonobetaine [cytosol] → crotonobetaine [periplasm]

379. Cu2+ diffusion extracellular to periplasm
   Cu2+ [extracellular space] ⇌ Cu2+ [periplasm]

380. Copper transport via ABC system, periplasmatic
   ATP [cytosol] + Cu2+ [periplasm] + H2O [cytosol] → ADP [cytosol] + Cu2+ [cytosol] + H+ [cytosol] + phosphate [cytosol]

381. Copper export via ATPase, periplasmatic
   ATP [cytosol] + Cu2+ [cytosol] + H2O [cytosol] → ADP [cytosol] + Cu2+ [periplasm] + H+ [cytosol] + phosphate [cytosol]

382. cerivastatin-M1-glucuronide diffusion extracellular to periplasm
   cerivastatin-M1-glucuronide [extracellular space] ⇌ cerivastatin-M1-glucuronide [periplasm]

383. Glucuronate transport in via proton symport cerivastatin-M1-glucuronide, periplasmatic
   cerivastatin-M1-glucuronide [periplasm] + H+ [periplasm] → cerivastatin-M1-glucuronide [cytosol] + H+ [cytosol]

384. cerivastatin-M23-glucuronide diffusion extracellular to periplasm
   cerivastatin-M23-glucuronide [extracellular space] ⇌ cerivastatin-M23-glucuronide [periplasm]

385. Glucuronate transport in via proton symport cerivastatin-M23-glucuronide, periplasmatic
   cerivastatin-M23-glucuronide [periplasm] + H+ [periplasm] → cerivastatin-M23-glucuronide [cytosol] + H+ [cytosol]

386. Cyanate diffusion extracellular to periplasm
   Cyanate [extracellular space] ⇌ Cyanate [periplasm]

387. Cyanate transport via proton symport, periplasmatic
   Cyanate [periplasm] + H+ [periplasm] → Cyanate [cytosol] + H+ [cytosol]

388. Cytidine diffusion extracellular to periplasm
   Cytidine [extracellular space] ⇌ Cytidine [periplasm]

389. cytidine transport in via proton symport, periplasmatic
   Cytidine [periplasm] + H+ [periplasm] → Cytidine [cytosol] + H+ [cytosol]

390. Cytidine Transport in via Sodium Symport, periplasmatic
   Cytidine [periplasm] + Sodium [periplasm] → Cytidine [cytosol] + Sodium [cytosol]

391. Clonazepam diffusion extracellular to periplasm
   Clonazepam [extracellular space] ⇌ Clonazepam [periplasm]

392. Deaminated Amiodarone Glucuronide (M14) diffusion extracellular to periplasm
   Deaminated Amiodarone Glucuronide (M14) [extracellular space] ⇌ Deaminated Amiodarone Glucuronide (M14) [periplasm]

393. Glucuronate transport in via proton symport Deaminated Amiodarone Glucuronide (M14), periplasmatic
   Deaminated Amiodarone Glucuronide (M14) [periplasm] + H+ [periplasm] → Deaminated Amiodarone Glucuronide (M14) [cytosol] + H+ [cytosol]

394. beta-glucuronidase reaction product export Deaminated Amiodarone (M5), periplasmatic
   Deaminated Amiodarone (M5) [cytosol] → Deaminated Amiodarone (M5) [periplasm]

395. Deaminated Amiodarone (M5) diffusion extracellular to periplasm
   Deaminated Amiodarone (M5) [extracellular space] ⇌ Deaminated Amiodarone (M5) [periplasm]

396. 2-deoxyadenosine diffusion extracellular to periplasm
   2-deoxyadenosine [extracellular space] ⇌ 2-deoxyadenosine [periplasm]

397. deoxyadenosine transport in via proton symport reversible, periplasmatic
   2-deoxyadenosine [periplasm] + H+ [periplasm] ⇌ 2-deoxyadenosine [cytosol] + H+ [cytosol]

398. Diclofenac Acyl Glucuronide diffusion extracellular to periplasm
   Diclofenac Acyl Glucuronide [extracellular space] ⇌ Diclofenac Acyl Glucuronide [periplasm]

399. Glucuronate transport in via proton symport Diclofenac Acyl Glucuronide, periplasmatic
   Diclofenac Acyl Glucuronide [periplasm] + H+ [periplasm] → Diclofenac Acyl Glucuronide [cytosol] + H+ [cytosol]

400. beta-glucuronidase reaction product export Diclofenac, periplasmatic
   Diclofenac [cytosol] → Diclofenac [periplasm]

401. Diclofenac diffusion extracellular to periplasm
   Diclofenac [extracellular space] ⇌ Diclofenac [periplasm]

402. deoxycholic acid diffusion extracellular to periplasm
   deoxycholic acid [extracellular space] ⇌ deoxycholic acid [periplasm]

403. Deoxycytidine diffusion extracellular to periplasm
   Deoxycytidine [extracellular space] ⇌ Deoxycytidine [periplasm]

404. deoxycytidine transport in via proton symport reversible, periplasmatic
   Deoxycytidine [periplasm] + H+ [periplasm] ⇌ Deoxycytidine [cytosol] + H+ [cytosol]

405. Di-N-Desethylamiodarone Glucuronide Conjugate (DDEA_Glc)  diffusion extracellular to periplasm
   Di-N-Desethylamiodarone Glucuronide Conjugate (DDEA_Glc) [extracellular space] ⇌ Di-N-Desethylamiodarone Glucuronide Conjugate (DDEA_Glc) [periplasm]

406. Glucuronate transport in via proton symport Di-N-Desethylamiodarone Glucuronide Conjugate (DDEA_Glc), periplasmatic
   Di-N-Desethylamiodarone Glucuronide Conjugate (DDEA_Glc) [periplasm] + H+ [periplasm] → Di-N-Desethylamiodarone Glucuronide Conjugate (DDEA_Glc) [cytosol] + H+ [cytosol]

407. beta-glucuronidase reaction product export Di-N-Desethylamiodarone (DDEA), periplasmatic
   Di-N-Desethylamiodarone (DDEA) [cytosol] → Di-N-Desethylamiodarone (DDEA) [periplasm]

408. Di-N-Desethylamiodarone (DDEA)  diffusion extracellular to periplasm
   Di-N-Desethylamiodarone (DDEA) [extracellular space] ⇌ Di-N-Desethylamiodarone (DDEA) [periplasm]

409. Desmethylastemozole Glucuronide diffusion extracellular to periplasm
   Desmethylastemozole Glucuronide [extracellular space] ⇌ Desmethylastemozole Glucuronide [periplasm]

410. Glucuronate transport in via proton symport Desmethylastemozole Glucuronide, periplasmatic
   Desmethylastemozole Glucuronide [periplasm] + H+ [periplasm] → Desmethylastemozole Glucuronide [cytosol] + H+ [cytosol]

411. beta-glucuronidase reaction product export Desmethylastemizole, periplasmatic
   Desmethylastemizole [cytosol] → Desmethylastemizole [periplasm]

412. Desmethylastemizole diffusion extracellular to periplasm
   Desmethylastemizole [extracellular space] ⇌ Desmethylastemizole [periplasm]

413. Gemcitabine diffusion extracellular to periplasm
   Gemcitabine [extracellular space] ⇌ Gemcitabine [periplasm]

414. Cytidine Deaminase (Gemcitabine), periplasmatic
   Gemcitabine + H2O + H+ → 2,2-Difluorodeoxyuridine + Ammonium  (periplasm)

415. 2,2-Difluorodeoxyuridine diffusion extracellular to periplasm
   2,2-Difluorodeoxyuridine [extracellular space] ⇌ 2,2-Difluorodeoxyuridine [periplasm]

416. glycochenodeoxycholate diffusion extracellular to periplasm
   glycochenodeoxycholate [extracellular space] ⇌ glycochenodeoxycholate [periplasm]

417. Deoxyguanosine diffusion extracellular to periplasm
   Deoxyguanosine [extracellular space] ⇌ Deoxyguanosine [periplasm]

418. deoxyguanosine transport in via proton symport, periplasmatic
   Deoxyguanosine [periplasm] + H+ [periplasm] → Deoxyguanosine [cytosol] + H+ [cytosol]

419. 5,6-Dihydro-5-fluorouracil diffusion extracellular to periplasm
   5,6-Dihydro-5-fluorouracil [extracellular space] ⇌ 5,6-Dihydro-5-fluorouracil [periplasm]

420. 5,6-Dihydro 5-Fluoro Uracil Transport via Faciliated Diffusion, periplasmatic
   5,6-Dihydro-5-fluorouracil [periplasm] ⇌ 5,6-Dihydro-5-fluorouracil [cytosol]

421. 2,3-dihydroxicinnamic acid diffusion extracellular to periplasm
   2,3-dihydroxicinnamic acid [extracellular space] ⇌ 2,3-dihydroxicinnamic acid [periplasm]

422. 2,3-dihydroxicinnamic acid transport in via proton symport reversible, periplasmatic
   2,3-dihydroxicinnamic acid [periplasm] + H+ [periplasm] ⇌ 2,3-dihydroxicinnamic acid [cytosol] + H+ [cytosol]

423. 3-(2,3-Dihydroxyphenyl)propanoate diffusion extracellular to periplasm
   3-(2,3-Dihydroxyphenyl)propanoate [extracellular space] ⇌ 3-(2,3-Dihydroxyphenyl)propanoate [periplasm]

424. 3-(2,3-Dihydroxyphenyl)propanoate transport in via proton symport reversible, periplasmatic
   3-(2,3-Dihydroxyphenyl)propanoate [periplasm] + H+ [periplasm] ⇌ 3-(2,3-Dihydroxyphenyl)propanoate [cytosol] + H+ [cytosol]

425. Digoxin 16-Glucuronide diffusion extracellular to periplasm
   Digoxin 16-Glucuronide [extracellular space] ⇌ Digoxin 16-Glucuronide [periplasm]

426. Glucuronate transport in via proton symport Digoxin 16-Glucuronide, periplasmatic
   Digoxin 16-Glucuronide [periplasm] + H+ [periplasm] → Digoxin 16-Glucuronide [cytosol] + H+ [cytosol]

427. beta-glucuronidase reaction product export Digoxin, periplasmatic
   Digoxin [cytosol] → Digoxin [periplasm]

428. Digoxin diffusion extracellular to periplasm
   Digoxin [extracellular space] ⇌ Digoxin [periplasm]

429. Deoxyinosine diffusion extracellular to periplasm
   Deoxyinosine [extracellular space] ⇌ Deoxyinosine [periplasm]

430. deoxyinosine transport in via proton symport, periplasmatic
   Deoxyinosine [periplasm] + H+ [periplasm] → Deoxyinosine [cytosol] + H+ [cytosol]

431. Deleobuvir Glucuronide diffusion extracellular to periplasm
   Deleobuvir Glucuronide [extracellular space] ⇌ Deleobuvir Glucuronide [periplasm]

432. Glucuronate transport in via proton symport Deleobuvir Glucuronide, periplasmatic
   Deleobuvir Glucuronide [periplasm] + H+ [periplasm] → Deleobuvir Glucuronide [cytosol] + H+ [cytosol]

433. beta-glucuronidase reaction product export Deleobuvir, periplasmatic
   Deleobuvir [cytosol] → Deleobuvir [periplasm]

434. Deleobuvir diffusion extracellular to periplasm
   Deleobuvir [extracellular space] ⇌ Deleobuvir [periplasm]

435. Dimethylamine diffusion extracellular to periplasm
   Dimethylamine [extracellular space] ⇌ Dimethylamine [periplasm]

436. Dimethylamine transport via proton symport, reversible, periplasmatic
   Dimethylamine [periplasm] + H+ [periplasm] ⇌ Dimethylamine [cytosol] + H+ [cytosol]

437. Dimethyl sulfoxide diffusion extracellular to periplasm
   Dimethyl sulfoxide [extracellular space] ⇌ Dimethyl sulfoxide [periplasm]

438. Dimethyl sulfide diffusion extracellular to periplasm
   Dimethyl sulfide [extracellular space] ⇌ Dimethyl sulfide [periplasm]

439. beta-glucuronidase reaction product export 5-O-Desmethyl Donepezil, periplasmatic
   5-O-Desmethyl Donepezil [cytosol] → 5-O-Desmethyl Donepezil [periplasm]

440. 5-O-Desmethyl Donepezil diffusion extracellular to periplasm
   5-O-Desmethyl Donepezil [extracellular space] ⇌ 5-O-Desmethyl Donepezil [periplasm]

441. beta-glucuronidase reaction product export 6-O-Desmethyldonepezil, periplasmatic
   6-O-Desmethyldonepezil [cytosol] → 6-O-Desmethyldonepezil [periplasm]

442. 6-O-Desmethyldonepezil diffusion extracellular to periplasm
   6-O-Desmethyldonepezil [extracellular space] ⇌ 6-O-Desmethyldonepezil [periplasm]

443. Donepezil Metabolite M11 diffusion extracellular to periplasm
   Donepezil Metabolite M11 [extracellular space] ⇌ Donepezil Metabolite M11 [periplasm]

444. Glucuronate transport in via proton symport Donepezil Metabolite M11, periplasmatic
   Donepezil Metabolite M11 [periplasm] + H+ [periplasm] → Donepezil Metabolite M11 [cytosol] + H+ [cytosol]

445. Donepezil Metabolite M12 diffusion extracellular to periplasm
   Donepezil Metabolite M12 [extracellular space] ⇌ Donepezil Metabolite M12 [periplasm]

446. Glucuronate transport in via proton symport Donepezil Metabolite M12, periplasmatic
   Donepezil Metabolite M12 [periplasm] + H+ [periplasm] → Donepezil Metabolite M12 [cytosol] + H+ [cytosol]

447. Donepezil Metabolite M13 diffusion extracellular to periplasm
   Donepezil Metabolite M13 [extracellular space] ⇌ Donepezil Metabolite M13 [periplasm]

448. Glucuronate transport in via proton symport Donepezil Metabolite M13, periplasmatic
   Donepezil Metabolite M13 [periplasm] + H+ [periplasm] → Donepezil Metabolite M13 [cytosol] + H+ [cytosol]

449. Donepezil Metabolite M14 diffusion extracellular to periplasm
   Donepezil Metabolite M14 [extracellular space] ⇌ Donepezil Metabolite M14 [periplasm]

450. Glucuronate transport in via proton symport Donepezil Metabolite M14, periplasmatic
   Donepezil Metabolite M14 [periplasm] + H+ [periplasm] → Donepezil Metabolite M14 [cytosol] + H+ [cytosol]

451. beta-glucuronidase reaction product export Donepezil Metabolite M9, periplasmatic
   Donepezil Metabolite M9 [cytosol] → Donepezil Metabolite M9 [periplasm]

452. Donepezil Metabolite M9 diffusion extracellular to periplasm
   Donepezil Metabolite M9 [extracellular space] ⇌ Donepezil Metabolite M9 [periplasm]

453. Etravarine Dihydroxylated Glucuronide diffusion extracellular to periplasm
   Etravarine Dihydroxylated Glucuronide [extracellular space] ⇌ Etravarine Dihydroxylated Glucuronide [periplasm]

454. Glucuronate transport in via proton symport Etravarine Dihydroxylated Glucuronide, periplasmatic
   Etravarine Dihydroxylated Glucuronide [periplasm] + H+ [periplasm] → Etravarine Dihydroxylated Glucuronide [cytosol] + H+ [cytosol]

455. beta-glucuronidase reaction product export Etravarine Dihydroxylated (M4  M5  M6), periplasmatic
   Etravarine Dihydroxylated (M4, M5, M6) [cytosol] → Etravarine Dihydroxylated (M4, M5, M6) [periplasm]